peptidoglycan recycling I in Gemmata massiliana
Subsystem of Gemmata_massiliana (AuReMe/HoloInteract), a genome-scale metabolic model of Gemmata massiliana. It holds 6 reactions and 6 genes.

- ATP + 1,6-anhydro-N-acetyl-β-muramate + H2O -> N-acetyl-D-muramate 6-phosphate + ADP + H+ in the cytosol. anhydro-N-acetylmuramic acid kinase, encoded by SOIL9_RS39985.
- N-acetyl-D-muramate 6-phosphate + H2O <-> N-acetyl-D-glucosamine 6-phosphate + (R)-lactate in the cytosol. N-acetylmuramic acid 6-phosphate etherase, encoded by SOIL9_RS42910.
- H2O + N-acetyl-D-glucosamine 6-phosphate -> D-glucosamine 6-phosphate + acetate in the cytosol. N-acetylglucosamine-6-phosphate deacetylase, encoded by SOIL9_RS32695.
- D-glucosamine 6-phosphate <-> α-D-glucosamine 1-phosphate in the cytosol. phosphoglucosamine mutase, encoded by SOIL9_RS26105.
- GlcNAc-1,6-anhMurNAc-L-Ala-γ-D-Glu-DAP-D-Ala + H2O -> N-acetyl-β-D-glucosamine-1,6-anhydro-N-acetyl-β-D-muramate + L-alanyl-γ-D-glutamyl-meso-2,6-diaminopimeloyl-D-alanine in the cytosol. N-acetylmuramoyl-L-alanine amidase, encoded by SOIL9_RS34760.
- H+ + NADPH + UDP-N-acetyl-α-D-glucosamine-enolpyruvate -> NADP+ + UDP-N-acetyl-α-D-muramate in the cytosol. UDP-N-acetylmuramate dehydrogenase, encoded by SOIL9_RS23815.